AGORA2 Escherichia coli D9: Terpenoid backbone biosynthesis
Organism: Escherichia coli D9
16 reactions and 9 genes.

1. 1-deoxy-D-xylulose 5-phosphate synthase (DXPS), EC 4.1.3.37
   Glyceraldehyde 3-phosphate + H+ + Pyruvate => CO2 + 1-deoxy-D-xylulose 5-phosphate  (cytosol)
   Genes: SSJG_RS06485

2. 1-deoxy-D-xylulose reductoisomerase, reversible (DXPRIr), EC 1.1.1.267
   1-deoxy-D-xylulose 5-phosphate + H+ + NADPH <=> 2-C-methyl-D-erythritol 4-phosphate + NADP+  (cytosol)
   Genes: SSJG_RS00565

3. 2-C-methyl-D-erythritol 4-phosphate cytidylyltransferase (MEPCT), EC 2.7.7.60
   2-C-methyl-D-erythritol 4-phosphate + CTP + H+ => 4-(cytidine 5-diphospho)-2-C-methyl-D-erythritol + Diphosphate  (cytosol)
   Genes: SSJG_RS10930

4. 4-(cytidine 5-diphospho)-2-C-methyl-D-erythritol kinase (CDPMEK), EC 2.7.1.148
   4-(cytidine 5-diphospho)-2-C-methyl-D-erythritol + ATP => 2-phospho-4-(cytidine 5-diphospho)-2-C-methyl-D-erythritol + ADP + H+  (cytosol)
   Genes: SSJG_RS15365

5. 2-C-methyl-D-erythritol 2,4-cyclodiphosphate synthase (MECDPS), EC 4.6.1.12
   2-phospho-4-(cytidine 5-diphospho)-2-C-methyl-D-erythritol => 2-C-methyl-D-erythritol 2,4-cyclodiphosphate + CMP  (cytosol)
   Genes: SSJG_RS10925

6. 2C-methyl-D-erythritol 2,4 cyclodiphosphate dehydratase (MECDPDH2), EC 1.17.7.1
   2-C-methyl-D-erythritol 2,4-cyclodiphosphate + NADH => 1-hydroxy-2-methyl-2-(E)-butenyl 4-diphosphate + H2O + NAD+  (cytosol)
   Genes: SSJG_RS21245

7. 1-hydroxy-2-methyl-2-(E)-butenyl 4-diphosphate reductase (dmpp) (DMPPS), EC 1.17.1.2
   1-hydroxy-2-methyl-2-(E)-butenyl 4-diphosphate + H+ + NADH => Dimethylallyl diphosphate + H2O + NAD+  (cytosol)
   Genes: SSJG_RS07780

8. 4-hydroxy-3-methylbut-2-enyl diphosphate reductase (NADP), reversible (DMPPS2r), EC 1.17.1.2
   1-hydroxy-2-methyl-2-(E)-butenyl 4-diphosphate + H+ + NADPH <=> Dimethylallyl diphosphate + H2O + NADP+  (cytosol)
   Genes: SSJG_RS07780

9. 1-hydroxy-2-methyl-2-(E)-butenyl 4-diphosphate reductase (ipdp) (IPDPS), EC 1.17.1.2
   1-hydroxy-2-methyl-2-(E)-butenyl 4-diphosphate + H+ + NADH => H2O + Isopentenyl diphosphate + NAD+  (cytosol)
   Genes: SSJG_RS07780

10. geranylgeranyltranstransferase (GGTT), EC 2.5.1.81
   2-trans,6-trans,10-trans-geranylgeranyl diphosphate(3-) + Isopentenyl diphosphate => all-trans-Pentaprenyl diphosphate + Diphosphate  (cytosol)
   Genes: SSJG_RS13665

11. trans-pentaprenyltranstransferase (PPTT), EC 2.5.1.90
   Isopentenyl diphosphate + all-trans-Pentaprenyl diphosphate => all-trans-Hexaprenyl diphosphate + Diphosphate  (cytosol)
   Genes: SSJG_RS13665

12. trans-hexaprenyltranstransferase (HEXTT), EC 2.5.1.30
   all-trans-Hexaprenyl diphosphate + Isopentenyl diphosphate => all-trans-Heptaprenyl diphosphate + Diphosphate  (cytosol)
   Genes: SSJG_RS13665

13. all-trans-Heptaprenyltransferase (HETT), EC 2.5.1.90
   all-trans-Heptaprenyl diphosphate + Isopentenyl diphosphate => all-trans-Octaprenyl diphosphate + Diphosphate  (cytosol)
   Genes: SSJG_RS13665

14. prenyl transferase (PREN), EC 2.5.1.30
   Farnesyl diphosphate + 4 Isopentenyl diphosphate => all-trans-Heptaprenyl diphosphate + 4 Diphosphate  (cytosol)

15. isopentenyl-diphosphateNAD(P)+ oxidoreductase (IPDPS2), EC 1.17.1.2
   1-hydroxy-2-methyl-2-(E)-butenyl 4-diphosphate + H+ + NADPH => H2O + Isopentenyl diphosphate + NADP+  (cytosol)
   Genes: SSJG_RS07780

16. solanesyl-diphosphate:4-hydroxybenzoate nonaprenyltransferase (SDPNPT)
   4-hydroxybenzoate + all-trans-Nonaprenyl diphosphate; solanesyl diphosphate <=> Nonaprenyl-4-hydroxybenzoate + Diphosphate  (cytosol)
   Genes: SSJG_RS10125

Genes: SSJG_RS15365, SSJG_RS07780, SSJG_RS00565, SSJG_RS06485, SSJG_RS13665, SSJG_RS21245, SSJG_RS10925, SSJG_RS10930, SSJG_RS10125